Vitamin B12 metabolism in Staphylococcus aureus M1320
Subsystem of AGORA2 Staphylococcus aureus M1320, a genome-scale metabolic model of Staphylococcus aureus M1320, version 2.01. It holds 11 reactions and 3 genes.

- ATP + Cobinamide + H+ <=> Adenosyl cobinamide + triphosphate(5-) in the cytosol. Cobinamide adenyltransferase (EC 2.5.1.17), no gene assigned. MetaNetX MNXR81868.
- Adenosyl cobinamide + ATP => Adenosyl cobinamide phosphate + ADP + H+ in the cytosol. Adenosyl cobinamide kinase (EC 2.7.1.156), no gene assigned. MetaNetX MNXR81559.
- Adenosyl cobinamide phosphate + GTP + H+ => Adenosine-GDP-cobinamide + Diphosphate in the cytosol. Adenosyl cobinamide phosphate guanyltransferase (EC 2.7.1.156), no gene assigned. MetaNetX MNXR356.
- Adenosine-GDP-cobinamide + N1-(alpha-D-ribosyl)-5,6-dimethylbenzimidazole => Adenosylcobalamin + GMP + H+ in the cytosol. Adenosylcobalamin 5-phosphate synthase (EC 3.1.3.73), no gene assigned. MetaNetX MNXR81563.
- ATP + Cob(I)alamin + H+ <=> Adenosylcobalamin + triphosphate(5-) in the cytosol. cob(I)alamin adenosyltransferase (EC 2.5.1.17), no gene assigned. MetaNetX MNXR81874.
- 2 S-Adenosyl-L-methionine + Coproporphyrinogen III => 2 CO2 + 2 5-Deoxyadenosine + 2 L-methionine + Protoporphyrinogen IX in the cytosol. Oxygen Independent coproporphyrinogen-III oxidase (EC 1.3.99.22), no gene assigned. MetaNetX MNXR1273.
- N1-(5-Phospho-alpha-D-ribosyl)-5,6-dimethylbenzimidazole + H2O => phosphate + N1-(alpha-D-ribosyl)-5,6-dimethylbenzimidazole in the cytosol. alpha-ribazole 5-phosphate phosphatase (EC 3.1.3.-), no gene assigned. MetaNetX MNXR4671.
- S-Adenosyl-L-methionine + Uroporphyrinogen III <=> S-Adenosyl-L-homocysteine + H+ + Precorrin 1 in the cytosol. S adenosyl L methionine uroporphyrinogen III C methyltransferase, encoded by U7Q_RS13705. MetaNetX MNXR5475.
- S-Adenosyl-L-methionine + Precorrin 1 <=> S-Adenosyl-L-homocysteine + dihydrosirohydrochlorin in the cytosol. S adenosyl L methionine precorrin 1 C methyltransferase, encoded by U7Q_RS13705. MetaNetX MNXR6043.
- dihydrosirohydrochlorin + NAD+ => H+ + NADH + sirohydrochlorin in the cytosol. sirohydrochlorin dehydrogenase (NAD) (EC 1.3.1.76, 2.1.1.107), encoded by 1158486.3.1909_2.peg or 1158486.3.2127_1.peg. MetaNetX MNXR69898.
- Fe2+ + sirohydrochlorin => 3 H+ + Siroheme in the cytosol. sirohydrochlorin ferrochelatase (EC 2.1.1.107, 1.3.1.76, 4.99.1.4), no gene assigned. MetaNetX MNXR69900.